A KEGG organism pathway
Organism: Sulfitobacter sp. D7 (Prokaryotes > Bacteria > Alphaproteobacteria > Sulfitobacter)
The steps and any description are KEGG's general ones. This genome's genes are matched to them by orthology.

[Genes]
B5M07_02445: tRNA-Met [K14230]
B5M07_08860: tRNA-Met [K14230]
B5M07_15290: tRNA-Met [K14230]
B5M07_00225: molecular chaperone DnaK [K04043]
B5M07_13710: chaperonin GroL [K04077; EC 5.6.1.7]
B5M07_13835: gamma-glutamylcyclotransferase [K07232; EC 4.3.2.7]

Name of this pathway: Integrated stress response (ISR) signaling pathway - Sulfitobacter sp. D7
KEGG pathway suld04156
Class: Cellular Processes > Cell growth and death
